One subsystem of AGORA2 Streptococcus agalactiae MRI Z1 215, a genome-scale metabolic model of Streptococcus agalactiae MRI Z1 215, version 2.01: 14 reactions and 17 genes.

- 5-amino-1-(5-phospho-D-ribosyl)imidazole-4-carboxylate + H+ → 5-amino-1-(5-phospho-D-ribosyl)imidazole + CO2 in the cytosol. 5aizc decarboxylase (EC 4.1.1.21), encoded by (SAG0163_RS119960 and SAG0163_RS119965) or SAG0163_RS119965 or SAG0163_RS119960. MetaNetX MNXR81638.
- 5-Hydroxyisourate + H2O ⇌ 5-Hydroxy-2-oxo-4-ureido-2,5-dihydro-1H-imidazole-5-carboxylate + H+ in the cytosol. 5-Hydroxyisourate amidohydrolase, encoded by SAG0163_RS113730 or QOR44_RS05240.
- Adenosine + H2O + H+ → Inosine + Ammonium in the cytosol. Adenosine Deaminase (EC 3.5.4.4), encoded by SAG0163_RS113905 or WP_000189639.1. Rhea 24411; KEGG R01560; MetaNetX MNXR95432.
- Inosine + phosphate ⇌ Hypoxanthine + alpha-D-Ribose 1-phosphate in the cytosol. Purine-Nucleoside Phosphorylase (Inosine) (EC 2.4.2.1, 2.4.2.15), encoded by (SAG0163_RS118695 or SAG0163_RS118685) or (deoD or WP_000173380.1 or WP_001866071.1). Rhea 27649; KEGG R01863; MetaNetX MNXR103347.
- Deoxyinosine + phosphate ⇌ 2-Deoxy-D-ribose 1-phosphate + Hypoxanthine in the cytosol. Purine-Nucleoside Phosphorylase (Deoxyinosine) (EC 2.4.2.1, 2.4.2.4), encoded by (SAG0163_RS118695 or SAG0163_RS118685) or (WP_001866071.1 or deoD or WP_000173380.1). Rhea 27753; KEGG R02748; MetaNetX MNXR103348.
- 2-deoxyadenosine + phosphate ⇌ 2-Deoxy-D-ribose 1-phosphate + Adenine in the cytosol. Purine-Nucleoside Phosphorylase (Deoxyadenosine) (EC 2.4.2.1), encoded by (SAG0163_RS118685 or SAG0163_RS118695) or (deoD or WP_000173380.1 or WP_001866071.1). Rhea 27745; KEGG R02557; MetaNetX MNXR103344.
- Deoxyguanosine + phosphate ⇌ 2-Deoxy-D-ribose 1-phosphate + Guanine in the cytosol. Purine-Nucleoside Phosphorylase (Deoxyguanosine) (EC 2.4.2.1, 2.4.2.4), encoded by (SAG0163_RS118695 or SAG0163_RS118685) or (WP_000173380.1 or deoD or WP_001866071.1). Rhea 27741; KEGG R01969; MetaNetX MNXR103346.
- Guanine + H2O + H+ → Ammonium + Xanthine in the cytosol. Guanine Deaminase (EC 3.5.4.3), encoded by SAG0163_RS113905 or WP_000189639.1. Rhea 14668; KEGG R01676; MetaNetX MNXR100464.
- H2O + Xanthine ⇌ 5-Ureido-4-imidazole carboxylate + H+ in the cytosol. Xanthine hydrolysis, encoded by SAG0163_RS116125.
- 5-Phospho-alpha-D-ribose 1-diphosphate + Xanthine → Diphosphate + Xanthosine 5-phosphate in the cytosol. xanthine phosphoribosyltransferase (EC 2.4.2.22, 2.4.2.8), encoded by (SAG0163_RS121280 or hpt) or (SAG0163_RS114500 or QOR44_RS05425). KEGG R02142; MetaNetX MNXR105243.
- Guanosine + phosphate ⇌ Guanine + alpha-D-Ribose 1-phosphate in the cytosol. Purine-Nucleoside Phosphorylase (Guanosine) (EC 2.4.2.1, 2.4.2.15), encoded by (SAG0163_RS118695 or SAG0163_RS118685) or (WP_001866071.1 or WP_000173380.1 or deoD). Rhea 13236; KEGG R02147; MetaNetX MNXR103345.
- Nebularine + phosphate ⇌ Purine + alpha-D-Ribose 1-phosphate in the cytosol. Purine nucleoside:orthophosphate ribosyltransferase, encoded by WP_000173380.1 or deoD or WP_001866071.1.
- N-Formimidoylglycine ⇌ 4-Imidazolone + H2O + H+ in the cytosol. N-Formiminoglycine hydroxylase, encoded by SAG0163_RS116125.
- H2O + IMP → Inosine + phosphate in the cytosol. 5-Nucleotidase (IMP) (EC 3.1.3.5, 3.1.3.99), encoded by SAG0163_RS114855. Rhea 27721; KEGG R01126; MetaNetX MNXR102030.

Subsystem: Purine catabolism